One subsystem of GCA_003479805.1 (dienerlab/2026_strain_course), a genome-scale metabolic model of an organism or community that the file does not name: 6 reactions and 3 genes.

1. NAD+ phosphohydrolase, EC 3.6.1.23, 3.6.1.9
   H2O + NAD → 2 H+ + AMP + Nicotinamide ribonucleotide  (cytosol)
   Genes: QUHV01000002_1_37

2. ATP:nicotinamide-nucleotide adenylyltransferase, EC 2.7.7.18
   ATP + Nicotinamide ribonucleotide ⇌ PPi + NAD  (cytosol)
   Genes: QUHV01000008_1_63

3. deamido-NAD+:ammonia ligase (AMP-forming), EC 6.3.5.1
   ATP + NH3 + Deamido-NAD → PPi + 2 H+ + NAD + AMP  (cytosol)
   Genes: QUHV01000003_1_118

4. Deamido-NAD+:L-glutamine amido-ligase (AMP-forming), EC 6.3.5.1
   H2O + ATP + L-Glutamine + Deamido-NAD → PPi + 2 H+ + NAD + AMP + L-Glutamate  (cytosol)
   Genes: QUHV01000003_1_118

5. Deamino-NAD+ nucleotidohydrolase, EC 3.6.1.23, 3.6.1.9
   H2O + Deamido-NAD → 2 H+ + AMP + Nicotinate ribonucleotide  (cytosol)
   Genes: QUHV01000002_1_37

6. ATP:nicotinamide-nucleotide adenylyltransferase, EC 2.7.7.18
   ATP + Nicotinate ribonucleotide ⇌ PPi + Deamido-NAD  (cytosol)
   Genes: QUHV01000008_1_63

Genes: QUHV01000002_1_37, QUHV01000008_1_63, QUHV01000003_1_118

Subsystem: NAD salvage pathway II (PNC IV cycle)